# Cardiolipin Biosynthesis CL(i-14:0/i-15:0/i-20:0/i-17:0) (SMP0062893, PW063851)

Organism: Homo sapiens
Category: Disease

## Summary
Cardiolipin (CL) is an important component of the inner mitochondrial membrane where it constitutes about 20% of the total lipid composition. It is essential for the optimal function of numerous enzymes that are involved in mitochondrial energy metabolism. (Wikipedia) Cardiolipin biosynthesis occurs mainly in the mitochondria, but there also exists an alternative synthesis route for CDP-diacylglycerol that takes place in the endoplasmic reticulum. This second route may supplement this pathway. All membrane-localized enzymes are coloured dark green in the image. First, dihydroxyacetone phosphate (or glycerone phosphate) from glycolysis is used by the cytosolic enzyme glycerol-3-phosphate dehydrogenase [NAD(+)] to synthesize sn-glycerol 3-phosphate. Second, the mitochondrial outer membrane enzyme glycerol-3-phosphate acyltransferase esterifies an acyl-group to the sn-1 position of sn-glycerol 3-phosphate to form 1-acyl-sn-glycerol 3-phosphate (lysophosphatidic acid or LPA). Third, the enzyme 1-acyl-sn-glycerol-3-phosphate acyltransferase converts LPA into phosphatidic acid (PA or 1,2-diacyl-sn-glycerol 3-phosphate) by esterifying an acyl-group to the sn-2 position of the glycerol backbone. PA is then transferred to the inner mitochondrial membrane to continue cardiolipin synthesis. Fourth, magnesium-dependent phosphatidate cytidylyltransferase catalyzes the conversion of PA into CDP-diacylglycerol. Fifth, CDP-diacylglycerol--glycerol-3-phosphate 3-phosphatidyltransferase synthesizes phosphatidylglycerophosphate (PGP). Sixth, phosphatidylglycerophosphatase and protein-tyrosine phosphatase dephosphorylates PGP to form phosphatidylglycerol (PG). Last, cardiolipin synthase catalyzes the synthesis of cardiolipin by transferring a phosphatidyl group from a second CDP-diacylglycerol to PG. It requires a divalent metal cation cofactor. Newly synthesized cardiolipins undergo remodeling, a process carried out by the enzyme tafazzin. A mutated tafazzin gene disrupts this post-synthetic remodeling and causes Barth syndrome (BTHS), an X-linked human disease (PMID: 16973164). BTHS patients seem to lack acyl specificity and consequently, many potential cardiolipin species can exist (PMID: 16226238).

## Reactions
1. NADH + Dihydroxyacetone phosphate + Hydrogen Ion => NAD + Glycerol 3-phosphate; enzyme: Glycerol-3-phosphate dehydrogenase [NAD(+)], cytoplasmic (GPD1)
2. Isotetradecanoyl-CoA + Glycerol 3-phosphate => Coenzyme A + LPA(i-14:0/0:0); enzyme: Glycerol-3-phosphate acyltransferase 1, mitochondrial (GPAM)
3. LPA(i-14:0/0:0) + Isopentadecanoyl-CoA => Coenzyme A + PA(i-14:0/i-15:0); enzyme: 1-acyl-sn-glycerol-3-phosphate acyltransferase epsilon (AGPAT5)
4. Cytidine triphosphate + PA(i-14:0/i-15:0) => CDP-DG(i-14:0/i-15:0) + Pyrophosphate; enzyme: Phosphatidate cytidylyltransferase 2 (CDS2); EC 2.7.7.41
5. CDP-DG(i-14:0/i-15:0) + Glycerol 3-phosphate => PGP(i-14:0/i-15:0) + Cytidine monophosphate; enzyme: CDP-diacylglycerol--glycerol-3-phosphate 3-phosphatidyltransferase, mitochondrial (PGS1); EC 2.7.8.5
6. PGP(i-14:0/i-15:0) + Water => PG(i-14:0/i-15:0) + Phosphate; enzyme: Phosphatidylglycerophosphatase and protein-tyrosine phosphatase 1 (PTPMT1)
7. PG(i-14:0/i-15:0) + CDP-DG(i-20:0/i-17:0) => Cytidine monophosphate + CL(i-14:0/i-15:0/i-20:0/i-17:0); enzyme: Cardiolipin synthase (CRLS1)

## Linked pathways
Glycolysis via Dihydroxyacetone phosphate

## Proteins
Phosphatidate cytidylyltransferase 2 (CDS2, O95674); Cardiolipin synthase (CRLS1, Q9UJA2); CDP-diacylglycerol--glycerol-3-phosphate 3-phosphatidyltransferase, mitochondrial (PGS1, Q32NB8); Glycerol-3-phosphate acyltransferase 1, mitochondrial (GPAM, Q9HCL2); Glycerol-3-phosphate dehydrogenase [NAD(+)], cytoplasmic (GPD1, P21695); Phosphatidylglycerophosphatase and protein-tyrosine phosphatase 1 (PTPMT1, Q8WUK0); 1-acyl-sn-glycerol-3-phosphate acyltransferase epsilon (AGPAT5, Q9NUQ2)

## Metabolites
CDP-DG(i-14:0/i-15:0); CDP-DG(i-20:0/i-17:0); CL(i-14:0/i-15:0/i-20:0/i-17:0); Coenzyme A; Cytidine monophosphate; Cytidine triphosphate; Dihydroxyacetone phosphate; Glycerol 3-phosphate; Hydrogen Ion; Isopentadecanoyl-CoA; Isotetradecanoyl-CoA; LPA(i-14:0/0:0); NAD; NADH; PA(i-14:0/i-15:0); PG(i-14:0/i-15:0); PGP(i-14:0/i-15:0); Phosphate; Pyrophosphate; Water

## References
PMID 16678169, PMID 21173190, PMID 22409430, PMID 18238778, PMID 16460752, PMID 24549054, PMID 7772607, PMID 14702039, PMID 17974005